N10-formyl-tetrahydrofolate biosynthesis in an organism or community that the file does not name
Subsystem of B_wexlerae (DriesClose/Validation-PaRMMoSaHN), a genome-scale metabolic model of an organism or community that the file does not name. It holds 13 reactions and 4 genes.

- NADP + 5-10-Methylenetetrahydrofolate <-> NADPH + 5-10-Methenyltetrahydrofolate in the cytosol. 5,10-methylenetetrahydrofolate:NADP+ oxidoreductase (EC 1.5.1.5), encoded by KMAKEL_16360.
- H2O + 5-10-Methenyltetrahydrofolate <-> H+ + 10-Formyltetrahydrofolate in the cytosol. 5,10-Methenyltetrahydrofolate 5-hydrolase(decyclizing) (EC 3.5.4.9), encoded by KMAKEL_16360.
- 5-10-Methylenetetrahydrofolate + dUMP -> Dihydrofolate + dTMP in the cytosol. 5,10-Methylenetetrahydrofolate:dUMP C-methyltransferase (EC 2.1.1.45), encoded by KMAKEL_03085.
- 5-10-Methylenetetrahydrofolate + dUMP + FMNH2 <-> H+ + FMN + Tetrahydrofolate + dTMP in the cytosol. TMDSf (EC 2.1.1.45), encoded by KMAKEL_03085.
- NAD + Tetrahydrofolate <-> H+ + NADH + Dihydrofolate in the cytosol. 5,6,7,8-Tetrahydrofolate:NAD+ oxidoreductase (EC 1.5.1.3, 1.5.1.4), encoded by KMAKEL_18645.
- NADP + Tetrahydrofolate <-> H+ + NADPH + Dihydrofolate in the cytosol. 5,6,7,8-Tetrahydrofolate:NADP+ oxidoreductase (EC 1.5.1.3, 1.5.1.4), encoded by KMAKEL_18645.
- NAD + Dihydrofolate <-> H+ + NADH + Folate in the cytosol. Dihydrofolate:NAD+ oxidoreductase (EC 1.5.1.3, 1.5.1.4), encoded by KMAKEL_18645.
- H+ + NADPH + Folate -> NADP + Dihydrofolate in the cytosol. Dihydrofolate:NADP+ oxidoreductase (EC 1.5.1.3, 1.5.1.4), encoded by KMAKEL_18645.
- 2 H+ + 2 NADPH + Folate -> 2 NADP + Tetrahydrofolate in the cytosol. 5,6,7,8-tetrahydrofolate:NADP+ oxidoreductase (EC 1.5.1.3, 1.5.1.4), encoded by KMAKEL_18645.
- H2O + Glycine + 5-10-Methylenetetrahydrofolate <-> L-Serine + Tetrahydrofolate in the cytosol. 5,10-Methylenetetrahydrofolate:glycine hydroxymethyltransferase (EC 2.1.2.1), encoded by KMAKEL_02910.
- L-Serine + H4MPT -> H2O + Glycine + 5,10-Methylenetetrahydromethanopterin in the cytosol. 5,10-methylenetetrahydromethanopterin:glycine hydroxymethyltransferase (EC 2.1.2.1), encoded by KMAKEL_02910.
- 2 H+ + 2 NADH + Folate -> 2 NAD + Tetrahydrofolate in the cytosol. 5,6,7,8-Tetrahydrofolate:NAD+ oxidoreductase (EC 1.5.1.3, 1.5.1.4), encoded by KMAKEL_18645.
- 5-Methyltetrahydropteroyltri-L-glutamate + Selenohomocysteine <-> Tetrahydropteroyltri-L-glutamate + Selenomethionine in the cytosol. 5-methyltetrahydropteroyltri-L-glutamate:L-selenohomocysteine Se-methyltransferase (EC 2.1.1.14), no gene assigned.

Genes: KMAKEL_18645, KMAKEL_02910, KMAKEL_16360, KMAKEL_03085